Fatty Acid Metabolism in an organism or community that the file does not name
Subsystem of NT5042 (franciscozorrilla/melanie_screen_GEMs), a genome-scale metabolic model of an organism or community that the file does not name. It holds 12 reactions and 1 gene.
The model file names no subsystems; reactions are grouped by the subsystem or pathway that their identifiers have in BiGG, VMH, KEGG or MetaCyc, so a group may be only a fragment of its pathway.

1. PLCD
   H2O + Phosphatidyl 1D myo inositol -> 1,2-Diacyl-sn-glycerol (dihexadecanoyl, n-C16:0) + H+ + 1D-myo-Inositol 1-phosphate  (cytosol)

2. FAO10
   ATP + 9 CoA + 7 FAD + 8 H2O + 8 NAD+ + Octadecenoate (n-C18:1) -> 9 Acetyl-CoA + AMP + 7 FADH2 + 8 H+ + 8 NADH + Diphosphate  (cytosol)

3. Fatty acid synthase  n C80   lumped reaction (FAS80_L), EC 2.3.1.85
   Acetyl-CoA + 8 H+ + 3 Malonyl-CoA + 6 NADPH -> 3 CO2 + 4 CoA + 2 H2O + 6 NADP+ + Octanoate (n-C8:0)  (cytosol)
   Genes: NC_014334_2_308

4. Fatty acid synthase  n C100 (FAS100), EC 2.3.1.85
   3 H+ + Malonyl-CoA + 2 NADPH + Octanoate (n-C8:0) -> CO2 + CoA + Decanoate (n-C10:0) + H2O + 2 NADP+  (cytosol)
   Genes: NC_014334_2_308

5. Fatty acid synthase  n C120 (FAS120), EC 2.3.1.85
   Decanoate (n-C10:0) + 3 H+ + Malonyl-CoA + 2 NADPH -> CO2 + CoA + Dodecanoate (n-C12:0) + H2O + 2 NADP+  (cytosol)
   Genes: NC_014334_2_308

6. Fatty acid synthase  n C140 (FAS140), EC 2.3.1.85
   Dodecanoate (n-C12:0) + 3 H+ + Malonyl-CoA + 2 NADPH -> CO2 + CoA + H2O + 2 NADP+ + Tetradecanoate (n-C14:0)  (cytosol)
   Genes: NC_014334_2_308

7. Fatty acid synthase  n C160 (FAS160), EC 2.3.1.85
   3 H+ + Malonyl-CoA + 2 NADPH + Tetradecanoate (n-C14:0) -> CO2 + CoA + H2O + Hexadecanoate (n-C16:0) + 2 NADP+  (cytosol)
   Genes: NC_014334_2_308

8. Fatty acid synthase  n C180 (FAS180), EC 2.3.1.85
   3 H+ + Hexadecanoate (n-C16:0) + Malonyl-CoA + 2 NADPH -> CO2 + CoA + H2O + 2 NADP+ + Octadecanoate (n-C18:0)  (cytosol)
   Genes: NC_014334_2_308

9. Fatty acid oxidation (octadecanoate) (FAO3)
   ATP + 9 CoA + 8 FAD + 8 H2O + 8 NAD+ + Octadecanoate (n-C18:0) -> 9 Acetyl-CoA + AMP + 8 FADH2 + 8 H+ + 8 NADH + Diphosphate  (cytosol)

10. FAS200
   3 H+ + Malonyl-CoA + 2 NADPH + Octadecanoate (n-C18:0) -> CO2 + CoA + H2O + 2 NADP+ + Arachidic acid  (cytosol)
   Genes: NC_014334_2_308

11. Fatty acid synthase  n C181 (FAS181)
   4 H+ + Hexadecanoate (n-C16:0) + Malonyl-CoA + 3 NADPH + O2 -> CO2 + CoA + 3 H2O + 3 NADP+ + Octadecenoate (n-C18:1)  (cytosol)
   Genes: NC_014334_2_308

12. Fatty acid synthase  n C161 (FAS161)
   4 H+ + Malonyl-CoA + 3 NADPH + O2 + Tetradecanoate (n-C14:0) -> CO2 + CoA + 3 H2O + Hexadecenoate (n-C16:1) + 3 NADP+  (cytosol)
   Genes: NC_014334_2_308